blankName (saracardoso/Metabolic_Models): Carnitine shuttle (mitochondrial)
Organism: Homo sapiens
112 reactions and 8 genes.

- CoA + O-butanoylcarnitine => butyryl-CoA + L-carnitine in the mitochondria. MAR00161 (EC 2.3.1.7), encoded by CRAT or CPT2. PMID 12133002, 4475632, 5810070. Closed in the default model.
- L-carnitine [cytosol] + O-butanoylcarnitine [mitochondria] <=> L-carnitine [mitochondria] + O-butanoylcarnitine [cytosol]. MAR00160, encoded by SLC25A20. PMID 14598172, 18406340, 6361812, 8132483, 1735445, 1988962, 2351134, 2355017, 7892212.
- L-carnitine [mitochondria] + L-octanoylcarnitine [cytosol] <=> L-carnitine [cytosol] + L-octanoylcarnitine [mitochondria]. MAR00162, encoded by SLC25A20. PMID 14598172, 18406340, 6361812, 8132483, 1735445, 1988962, 2351134, 2355017, 7892212.
- L-carnitine [cytosol] + O-propanoylcarnitine [mitochondria] => L-carnitine [mitochondria] + O-propanoylcarnitine [cytosol]. MAR02596, encoded by SLC25A20 or SLC25A29. PMID 14598172, 18406340, 6361812, 8132483, 1735445, 1988962, 2351134, 2355017, 7892212. Closed in the default model.
- CoA + L-octanoylcarnitine <=> L-carnitine + octanoyl-CoA in the mitochondria. MAR00163 (EC 2.3.1.137), encoded by CROT. PMID 1735445, 1988962, 2355017, 6361812, 7892212.
- L-carnitine [mitochondria] + O-acetylcarnitine [cytosol] => L-carnitine [cytosol] + O-acetylcarnitine [mitochondria]. MAR02592, encoded by SLC25A20 or SLC25A29. PMID 14598172, 18406340, 6361812, 8132483, 1735445, 1988962, 2351134, 2355017, 7892212. Closed in the default model.
- dodecanoylcarnitine [mitochondria] + L-carnitine [cytosol] <=> dodecanoylcarnitine [cytosol] + L-carnitine [mitochondria]. MAR02603, encoded by SLC22A9 or SLC22A1 or SLC25A20 or SLC25A29 or SLC22A4.
- CoA + O-acetylcarnitine <=> acetyl-CoA + L-carnitine in the mitochondria. MAR02593 (EC 2.3.1.7), encoded by CRAT or CPT2. PMID 14598172, 2351134, 6361812, 8132483.
- CoA + O-propanoylcarnitine <=> L-carnitine + propanoyl-CoA in the mitochondria. MAR02598 (EC 2.3.1.7), encoded by CRAT or CPT2. PMID 12133002, 4475632, 5810070.
- L-carnitine [mitochondria] + malonyl-carnitin [cytosol] => L-carnitine [cytosol] + malonyl-carnitin [mitochondria]. MAR02600, encoded by SLC22A9 or SLC22A1 or SLC25A20 or SLC25A29 or SLC22A4. PMID 14598172, 18406340, 6361812, 8132483, 1735445, 1988962, 2351134, 2355017, 7892212. Closed in the default model.
- L-carnitine [cytosol] + tridecanoylcarnitine [mitochondria] => L-carnitine [mitochondria] + tridecanoylcarnitine [cytosol]. MAR02606, encoded by SLC22A9 or SLC22A1 or SLC25A20 or SLC25A29 or SLC22A4. Closed in the default model.
- CoA + dodecanoylcarnitine <=> lauroyl-CoA + L-carnitine in the mitochondria. MAR02604 (EC 2.3.1.7), encoded by CRAT or CPT2.
- L-carnitine [cytosol] + tetradecenoylcarnitine(5) [mitochondria] <=> L-carnitine [mitochondria] + tetradecenoylcarnitine(5) [cytosol]. MAR02612, encoded by SLC22A9 or SLC22A1 or SLC25A20 or SLC25A29 or SLC22A4.
- (9E)-tetradecenoyl-CoA + L-carnitine => CoA + tetradecenoylcarnitine(5) in the mitochondria. MAR02613 (EC 2.3.1.7), encoded by CRAT or CPT2. Closed in the default model.
- (7Z)-tetradecenoyl-CoA + L-carnitine => CoA + tetradecenoylcarnitine(7) in the mitochondria. MAR02618 (EC 2.3.1.7), encoded by CRAT or CPT2. Closed in the default model.
- L-carnitine [cytosol] + tetradecenoylcarnitine(7) [mitochondria] => L-carnitine [mitochondria] + tetradecenoylcarnitine(7) [cytosol]. MAR02616, encoded by SLC22A9 or SLC22A1 or SLC25A20 or SLC25A29 or SLC22A4. Closed in the default model.
- 5-tetradecenoyl-CoA + L-carnitine => CoA + tetradecenoylcarnitine(9) in the mitochondria. MAR02622 (EC 2.3.1.7), encoded by CRAT or CPT2. Closed in the default model.
- L-carnitine [cytosol] + tetradecenoylcarnitine(9) [mitochondria] => L-carnitine [mitochondria] + tetradecenoylcarnitine(9) [cytosol]. MAR02621, encoded by SLC22A9 or SLC22A1 or SLC25A20 or SLC25A29 or SLC22A4. Closed in the default model.
- CoA + pentadecanoylcarnitine <=> L-carnitine + pentadecanoyl-CoA in the mitochondria. MAR02625 (EC 2.3.1.7), encoded by CRAT or CPT2.
- CoA + L-palmitoylcarnitine <=> L-carnitine + palmitoyl-CoA in the mitochondria. MAR02630 (EC 2.3.1.7), encoded by CRAT or CPT2. PMID 1735445, 1988962, 2355017, 6361812, 7892212, 7711730.
- 7-hexadecenoyl-CoA + L-carnitine => CoA + hexadecenoylcarnitine(9) in the mitochondria. MAR02635 (EC 2.3.1.7), encoded by CRAT or CPT2. Closed in the default model.
- hexadecenoylcarnitine(9) [mitochondria] + L-carnitine [cytosol] => hexadecenoylcarnitine(9) [cytosol] + L-carnitine [mitochondria]. MAR02634, encoded by SLC22A9 or SLC22A1 or SLC25A20 or SLC25A29 or SLC22A4. Closed in the default model.
- CoA + palmitoleoyl-carnitine <=> L-carnitine + palmitoleoyl-CoA in the mitochondria. MAR02640 (EC 2.3.1.7), encoded by CRAT or CPT2. PMID 1735445, 1988962, 2355017, 6361812, 7892212.
- CoA + heptadecanoylcarnitine <=> heptadecanoyl-CoA + L-carnitine in the mitochondria. MAR02646 (EC 2.3.1.7), encoded by CRAT or CPT2.
- (10Z)-heptadecenoyl-CoA + L-carnitine => CoA + heptadecenoylcarnitine(7) in the mitochondria. MAR02650 (EC 2.3.1.7), encoded by CRAT or CPT2. Closed in the default model.
- heptadecenoylcarnitine(7) [mitochondria] + L-carnitine [cytosol] => heptadecenoylcarnitine(7) [cytosol] + L-carnitine [mitochondria]. MAR02649, encoded by SLC22A9 or SLC22A1 or SLC25A20 or SLC25A29 or SLC22A4. Closed in the default model.
- 9-heptadecenoyl-CoA + L-carnitine => CoA + heptadecenoylcarnitine(8) in the mitochondria. MAR02653 (EC 2.3.1.7), encoded by CRAT or CPT2. Closed in the default model.
- heptadecenoylcarnitine(8) [mitochondria] + L-carnitine [cytosol] => heptadecenoylcarnitine(8) [cytosol] + L-carnitine [mitochondria]. MAR02652, encoded by SLC22A9 or SLC22A1 or SLC25A20 or SLC25A29 or SLC22A4. Closed in the default model.
- L-carnitine [cytosol] + stearoylcarnitine [mitochondria] <=> L-carnitine [mitochondria] + stearoylcarnitine [cytosol]. MAR02655, encoded by SLC22A9 or SLC22A1 or SLC25A20 or SLC25A29 or SLC22A4.
- (13Z)-octadecenoyl-CoA + L-carnitine => CoA + octadecenoylcarnitine(5) in the mitochondria. MAR02659 (EC 2.3.1.7), encoded by CRAT or CPT2. Closed in the default model.
- L-carnitine [cytosol] + octadecenoylcarnitine(5) [mitochondria] => L-carnitine [mitochondria] + octadecenoylcarnitine(5) [cytosol]. MAR02658, encoded by SLC22A9 or SLC22A1 or SLC25A20 or SLC25A29 or SLC22A4. Closed in the default model.
- (9E)-octadecenoylcarnitine [cytosol] + L-carnitine [mitochondria] => (9E)-octadecenoylcarnitine [mitochondria] + L-carnitine [cytosol]. MAR02667, encoded by SLC22A9 or SLC22A1 or SLC25A20 or SLC25A29 or SLC22A4. Closed in the default model.
- L-carnitine [cytosol] + tetradecanoylcarnitine [mitochondria] => L-carnitine [mitochondria] + tetradecanoylcarnitine [cytosol]. MAR02609, encoded by SLC22A9 or SLC22A1 or SLC25A20 or SLC25A29 or SLC22A4. Closed in the default model.
- (9E)-octadecenoyl-CoA + L-carnitine => (9E)-octadecenoylcarnitine + CoA in the mitochondria. MAR02668 (EC 2.3.1.7), encoded by CRAT or CPT2. Closed in the default model.
- (7Z)-octadecenoyl-CoA + L-carnitine => CoA + octadecenoylcarnitine(11) in the mitochondria. MAR02671 (EC 2.3.1.7), encoded by CRAT or CPT2. Closed in the default model.
- L-carnitine [cytosol] + octadecenoylcarnitine(11) [mitochondria] => L-carnitine [mitochondria] + octadecenoylcarnitine(11) [cytosol]. MAR02670, encoded by SLC22A9 or SLC22A1 or SLC25A20 or SLC25A29 or SLC22A4. Closed in the default model.
- (6Z,9Z)-octadecadienoylcarnitine [cytosol] + L-carnitine [mitochondria] => (6Z,9Z)-octadecadienoylcarnitine [mitochondria] + L-carnitine [cytosol]. MAR02673, encoded by SLC22A9 or SLC22A1 or SLC25A20 or SLC25A29 or SLC22A4. Closed in the default model.
- (6Z,9Z)-octadecadienoyl-CoA + L-carnitine <=> (6Z,9Z)-octadecadienoylcarnitine + CoA in the mitochondria. MAR02674 (EC 2.3.1.7), encoded by CRAT or CPT2.
- L-carnitine [cytosol] + pentadecanoylcarnitine [mitochondria] => L-carnitine [mitochondria] + pentadecanoylcarnitine [cytosol]. MAR02624, encoded by SLC22A9 or SLC22A1 or SLC25A20 or SLC25A29 or SLC22A4. Closed in the default model.
- CoA + eicosanoylcarnitine <=> eicosanoyl-CoA + L-carnitine in the mitochondria. MAR02680 (EC 2.3.1.7), encoded by CRAT or CPT2.
- eicosenoylcarnitine(7) [mitochondria] + L-carnitine [cytosol] <=> eicosenoylcarnitine(7) [cytosol] + L-carnitine [mitochondria]. MAR02682, encoded by SLC22A9 or SLC22A1 or SLC25A20 or SLC25A29 or SLC22A4.
- (13Z)-eicosenoyl-CoA + L-carnitine <=> CoA + eicosenoylcarnitine(7) in the mitochondria. MAR02683 (EC 2.3.1.7), encoded by CRAT or CPT2.
- (11Z)-eicosenoyl-CoA + L-carnitine => CoA + eicosenoylcarnitine(9) in the mitochondria. MAR02686 (EC 2.3.1.7), encoded by CRAT or CPT2. Closed in the default model.
- eicosenoylcarnitine(9) [mitochondria] + L-carnitine [cytosol] => eicosenoylcarnitine(9) [cytosol] + L-carnitine [mitochondria]. MAR02685, encoded by SLC22A9 or SLC22A1 or SLC25A20 or SLC25A29 or SLC22A4. Closed in the default model.
- 9-eicosenoyl-CoA + L-carnitine => CoA + eicosenoylcarnitine(11) in the mitochondria. MAR02689 (EC 2.3.1.7), encoded by CRAT or CPT2. Closed in the default model.
- eicosenoylcarnitine(11) [mitochondria] + L-carnitine [cytosol] => eicosenoylcarnitine(11) [cytosol] + L-carnitine [mitochondria]. MAR02688, encoded by SLC22A9 or SLC22A1 or SLC25A20 or SLC25A29 or SLC22A4. Closed in the default model.
- (8Z,11Z)-eicosadienoylcarnitine [cytosol] + L-carnitine [mitochondria] => (8Z,11Z)-eicosadienoylcarnitine [mitochondria] + L-carnitine [cytosol]. MAR02691, encoded by SLC22A9 or SLC22A1 or SLC25A20 or SLC25A29 or SLC22A4. Closed in the default model.
- L-carnitine [cytosol] + L-palmitoylcarnitine [mitochondria] => L-carnitine [mitochondria] + L-palmitoylcarnitine [cytosol]. MAR02629, encoded by SLC22A9 or SLC22A1 or SLC25A20 or SLC25A29 or SLC22A4. PMID 14598172, 18406340, 6361812, 8132483, 1735445, 1988962, 2351134, 2355017, 7892212, 9399886. Closed in the default model.
- (8Z,11Z)-eicosadienoyl-CoA + L-carnitine => (8Z,11Z)-eicosadienoylcarnitine + CoA in the mitochondria. MAR02692 (EC 2.3.1.7), encoded by CRAT or CPT2. Closed in the default model.
- (5Z,8Z,11Z)-eicosatrienoylcarnitine [cytosol] + L-carnitine [mitochondria] => (5Z,8Z,11Z)-eicosatrienoylcarnitine [mitochondria] + L-carnitine [cytosol]. MAR02695, encoded by SLC22A9 or SLC22A1 or SLC25A20 or SLC25A29 or SLC22A4. Closed in the default model.
- L-carnitine [cytosol] + palmitoleoyl-carnitine [mitochondria] => L-carnitine [mitochondria] + palmitoleoyl-carnitine [cytosol]. MAR02638, encoded by SLC22A9 or SLC22A1 or SLC25A20 or SLC25A29 or SLC22A4. PMID 14598172, 18406340, 6361812, 8132483, 1735445, 1988962, 2351134, 2355017, 7892212. Closed in the default model.
- (5Z,8Z,11Z)-eicosatrienoyl-CoA + L-carnitine => (5Z,8Z,11Z)-eicosatrienoylcarnitine + CoA in the mitochondria. MAR02697 (EC 2.3.1.7), encoded by CRAT or CPT2. Closed in the default model.
- heneicosanoylcarnitine [mitochondria] + L-carnitine [cytosol] <=> heneicosanoylcarnitine [cytosol] + L-carnitine [mitochondria]. MAR02700, encoded by SLC22A9 or SLC22A1 or SLC25A20 or SLC25A29 or SLC22A4.
- CoA + heneicosanoylcarnitine <=> heneicosanoyl-CoA + L-carnitine in the mitochondria. MAR02701 (EC 2.3.1.7), encoded by CRAT or CPT2.
- docosanoylcarnitine [mitochondria] + L-carnitine [cytosol] <=> docosanoylcarnitine [cytosol] + L-carnitine [mitochondria]. MAR02703, encoded by SLC22A9 or SLC22A1 or SLC25A20 or SLC25A29 or SLC22A4.
- CoA + docosanoylcarnitine <=> docosanoyl-CoA + L-carnitine in the mitochondria. MAR02704 (EC 2.3.1.7), encoded by CRAT or CPT2.
- docosenoylcarnitine [mitochondria] + L-carnitine [cytosol] <=> docosenoylcarnitine [cytosol] + L-carnitine [mitochondria]. MAR02706, encoded by SLC22A9 or SLC22A1 or SLC25A20 or SLC25A29 or SLC22A4.
- (13Z)-docosenoyl-CoA + L-carnitine <=> CoA + docosenoylcarnitine in the mitochondria. MAR02707 (EC 2.3.1.7), encoded by CRAT or CPT2.
- (11Z)-docosenoyl-CoA + L-carnitine => CoA + docosenoylcarnitine(11) in the mitochondria. MAR02710 (EC 2.3.1.7), encoded by CRAT or CPT2. Closed in the default model.
- docosenoylcarnitine(11) [mitochondria] + L-carnitine [cytosol] => docosenoylcarnitine(11) [cytosol] + L-carnitine [mitochondria]. MAR02709, encoded by SLC22A9 or SLC22A1 or SLC25A20 or SLC25A29 or SLC22A4. Closed in the default model.
- (6Z,9Z,12Z,15Z)-octadecatetraenoylcarnitine [cytosol] + L-carnitine [mitochondria] <=> (6Z,9Z,12Z,15Z)-octadecatetraenoylcarnitine [mitochondria] + L-carnitine [cytosol]. MAR02715, encoded by SLC22A9 or SLC22A1 or SLC25A20 or SLC25A29 or SLC22A4.
- heptadecanoylcarnitine [mitochondria] + L-carnitine [cytosol] => heptadecanoylcarnitine [cytosol] + L-carnitine [mitochondria]. MAR02644, encoded by SLC22A9 or SLC22A1 or SLC25A20 or SLC25A29 or SLC22A4. Closed in the default model.
- (6Z,9Z,12Z,15Z)-octadecatetraenoyl-CoA + L-carnitine => (6Z,9Z,12Z,15Z)-octadecatetraenoylcarnitine + CoA in the mitochondria. MAR02716 (EC 2.3.1.7), encoded by CRAT or CPT2. Closed in the default model.
- (8Z,11Z,14Z,17Z)-eicosatetraenoylcarnitine [cytosol] + L-carnitine [mitochondria] => (8Z,11Z,14Z,17Z)-eicosatetraenoylcarnitine [mitochondria] + L-carnitine [cytosol]. MAR02718, encoded by SLC22A9 or SLC22A1 or SLC25A20 or SLC25A29 or SLC22A4. Closed in the default model.
- (8Z,11Z,14Z,17Z)-eicosatetraenoyl-CoA + L-carnitine <=> (8Z,11Z,14Z,17Z)-eicosatetraenoylcarnitine + CoA in the mitochondria. MAR02719 (EC 2.3.1.7), encoded by CRAT or CPT2.
- L-carnitine [cytosol] + octadecenoylcarnitine(7) [mitochondria] => L-carnitine [mitochondria] + octadecenoylcarnitine(7) [cytosol]. MAR02661, encoded by SLC22A9 or SLC22A1 or SLC25A20 or SLC25A29 or SLC22A4. Closed in the default model.
- (5Z,8Z,11Z,14Z,17Z)-eicosapentaenoylcarnitine [cytosol] + L-carnitine [mitochondria] => (5Z,8Z,11Z,14Z,17Z)-eicosapentaenoylcarnitine [mitochondria] + L-carnitine [cytosol]. MAR02722, encoded by SLC22A9 or SLC22A1 or SLC25A20 or SLC25A29 or SLC22A4. Closed in the default model.
- (5Z,8Z,11Z,14Z,17Z)-eicosapentaenoyl-CoA + L-carnitine <=> (5Z,8Z,11Z,14Z,17Z)-eicosapentaenoylcarnitine + CoA in the mitochondria. MAR02724 (EC 2.3.1.7), encoded by CRAT or CPT2.
- L-carnitine [cytosol] + L-oleoylcarnitine [mitochondria] => L-carnitine [mitochondria] + L-oleoylcarnitine [cytosol]. MAR02664, encoded by SLC22A9 or SLC22A1 or SLC25A20 or SLC25A29 or SLC22A4. PMID 14598172, 18406340, 6361812, 8132483, 1735445, 1988962, 2351134, 2355017, 7892212. Closed in the default model.
- (7Z,10Z,13Z,16Z,19Z)-docosapentaenoylcarnitine [cytosol] + L-carnitine [mitochondria] <=> (7Z,10Z,13Z,16Z,19Z)-docosapentaenoylcarnitine [mitochondria] + L-carnitine [cytosol]. MAR02727, encoded by SLC22A9 or SLC22A1 or SLC25A20 or SLC25A29 or SLC22A4.
- L-carnitine [cytosol] + nonadecanoylcarnitine [mitochondria] => L-carnitine [mitochondria] + nonadecanoylcarnitine [cytosol]. MAR02676, encoded by SLC22A9 or SLC22A1 or SLC25A20 or SLC25A29 or SLC22A4. Closed in the default model.
- (7Z,10Z,13Z,16Z,19Z)-docosapentaenoyl-CoA + L-carnitine => (7Z,10Z,13Z,16Z,19Z)-docosapentaenoylcarnitine + CoA in the mitochondria. MAR02729 (EC 2.3.1.7), encoded by CRAT or CPT2. Closed in the default model.
- docosahexaenoylcarnitine [mitochondria] + L-carnitine [cytosol] <=> docosahexaenoylcarnitine [cytosol] + L-carnitine [mitochondria]. MAR02731, encoded by SLC22A9 or SLC22A1 or SLC25A20 or SLC25A29 or SLC22A4.
- (4Z,7Z,10Z,13Z,16Z,19Z)-docosahexaenoyl-CoA + L-carnitine <=> CoA + docosahexaenoylcarnitine in the mitochondria. MAR02732 (EC 2.3.1.7), encoded by CRAT or CPT2.
- (11Z,14Z,17Z)-eicosatrienoylcarnitine [cytosol] + L-carnitine [mitochondria] => (11Z,14Z,17Z)-eicosatrienoylcarnitine [mitochondria] + L-carnitine [cytosol]. MAR02734, encoded by SLC22A9 or SLC22A1 or SLC25A20 or SLC25A29 or SLC22A4. Closed in the default model.
- eicosanoylcarnitine [mitochondria] + L-carnitine [cytosol] => eicosanoylcarnitine [cytosol] + L-carnitine [mitochondria]. MAR02679, encoded by SLC22A9 or SLC22A1 or SLC25A20 or SLC25A29 or SLC22A4. Closed in the default model.
- (11Z,14Z,17Z)-eicosatrienoyl-CoA + L-carnitine => (11Z,14Z,17Z)-eicosatrienoylcarnitine + CoA in the mitochondria. MAR02735 (EC 2.3.1.7), encoded by CRAT or CPT2. Closed in the default model.
- 13,16,19-docosatrienoylcarnitine [cytosol] + L-carnitine [mitochondria] => 13,16,19-docosatrienoylcarnitine [mitochondria] + L-carnitine [cytosol]. MAR02737, encoded by SLC22A9 or SLC22A1 or SLC25A20 or SLC25A29 or SLC22A4. Closed in the default model.
- L-carnitine [cytosol] + octadecatrienoylcarnitine [mitochondria] => L-carnitine [mitochondria] + octadecatrienoylcarnitine [cytosol]. MAR02712, encoded by SLC22A9 or SLC22A1 or SLC25A20 or SLC25A29 or SLC22A4. Closed in the default model.
- 13,16,19-docosatrienoyl-CoA + L-carnitine => 13,16,19-docosatrienoylcarnitine + CoA in the mitochondria. MAR02738 (EC 2.3.1.7), encoded by CRAT or CPT2. Closed in the default model.
- 10,13,16,19-docosatetraenoylcarnitine [cytosol] + L-carnitine [mitochondria] => 10,13,16,19-docosatetraenoylcarnitine [mitochondria] + L-carnitine [cytosol]. MAR02740, encoded by SLC22A9 or SLC22A1 or SLC25A20 or SLC25A29 or SLC22A4. Closed in the default model.
- L-carnitine [cytosol] + linoleic-carnitine [mitochondria] => L-carnitine [mitochondria] + linoleic-carnitine [cytosol]. MAR02744, encoded by SLC22A9 or SLC22A1 or SLC25A20 or SLC25A29 or SLC22A4. Closed in the default model.
- 10,13,16,19-docosatetraenoyl-CoA + L-carnitine => 10,13,16,19-docosatetraenoylcarnitine + CoA in the mitochondria. MAR02741 (EC 2.3.1.7), encoded by CRAT or CPT2. Closed in the default model.
- CoA + gamma-linolenoylcarnitine <=> gamma-linolenoyl-CoA + L-carnitine in the mitochondria. MAR02750 (EC 2.3.1.7), encoded by CRAT or CPT2.
- CoA + eicosatrienoylcarnitine <=> dihomo-gamma-linolenoyl-CoA + L-carnitine in the mitochondria. MAR02754 (EC 2.3.1.7), encoded by CRAT or CPT2.
- arachidonyl-carnitine [mitochondria] + L-carnitine [cytosol] <=> arachidonyl-carnitine [cytosol] + L-carnitine [mitochondria]. MAR02757, encoded by SLC22A9 or SLC22A1 or SLC25A20 or SLC25A29 or SLC22A4.
- (7Z,10Z,13Z,16Z)-docosatetraenoyl-CoA + L-carnitine <=> CoA + ocosatetraenoylcarnitine in the mitochondria. MAR02761 (EC 2.3.1.7), encoded by CRAT or CPT2.
- L-carnitine [cytosol] + ocosatetraenoylcarnitine [mitochondria] => L-carnitine [mitochondria] + ocosatetraenoylcarnitine [cytosol]. MAR02760, encoded by SLC22A9 or SLC22A1 or SLC25A20 or SLC25A29 or SLC22A4. Closed in the default model.
- (4Z,7Z,10Z,13Z,16Z)-docosapentaenoylcarnitine [cytosol] + L-carnitine [mitochondria] => (4Z,7Z,10Z,13Z,16Z)-docosapentaenoylcarnitine [mitochondria] + L-carnitine [cytosol]. MAR02764, encoded by SLC22A9 or SLC22A1 or SLC25A20 or SLC25A29 or SLC22A4. Closed in the default model.
- (4Z,7Z,10Z,13Z,16Z)-docosapentaenoyl-CoA + L-carnitine <=> (4Z,7Z,10Z,13Z,16Z)-docosapentaenoylcarnitine + CoA in the mitochondria. MAR02766 (EC 2.3.1.7), encoded by CRAT or CPT2.
- gamma-linolenoylcarnitine [mitochondria] + L-carnitine [cytosol] => gamma-linolenoylcarnitine [cytosol] + L-carnitine [mitochondria]. MAR02748, encoded by SLC22A9 or SLC22A1 or SLC25A20 or SLC25A29 or SLC22A4. Closed in the default model.
- (11Z,14Z)-eicosadienoyl-CoA + L-carnitine => CoA + eicosadienoylcarnitine in the mitochondria. MAR02770 (EC 2.3.1.7), encoded by CRAT or CPT2. Closed in the default model.
- eicosadienoylcarnitine [mitochondria] + L-carnitine [cytosol] => eicosadienoylcarnitine [cytosol] + L-carnitine [mitochondria]. MAR02769, encoded by SLC22A9 or SLC22A1 or SLC25A20 or SLC25A29 or SLC22A4. Closed in the default model.
- (13Z,16Z)-docosadienoylcarnitine [cytosol] + L-carnitine [mitochondria] => (13Z,16Z)-docosadienoylcarnitine [mitochondria] + L-carnitine [cytosol]. MAR02772, encoded by SLC22A9 or SLC22A1 or SLC25A20 or SLC25A29 or SLC22A4. Closed in the default model.
- eicosatrienoylcarnitine [mitochondria] + L-carnitine [cytosol] => eicosatrienoylcarnitine [cytosol] + L-carnitine [mitochondria]. MAR02753, encoded by SLC22A9 or SLC22A1 or SLC25A20 or SLC25A29 or SLC22A4. Closed in the default model.
- (13Z,16Z)-docosadienoyl-CoA + L-carnitine => (13Z,16Z)-docosadienoylcarnitine + CoA + H+ in the mitochondria. MAR02773 (EC 2.3.1.7), encoded by CRAT or CPT2. Closed in the default model.
- 10,13,16-docosatrienoylcarnitine [cytosol] + L-carnitine [mitochondria] => 10,13,16-docosatrienoylcarnitine [mitochondria] + L-carnitine [cytosol]. MAR02775, encoded by SLC22A9 or SLC22A1 or SLC25A20 or SLC25A29 or SLC22A4. Closed in the default model.
- 4,8-dimethylnonanoylcarnitine [cytosol] + L-carnitine [mitochondria] <=> 4,8-dimethylnonanoylcarnitine [mitochondria] + L-carnitine [cytosol]. MAR03520, no gene assigned.
- 4(R),8-dimethyl-nonanoyl-CoA + L-carnitine <=> 4,8-dimethylnonanoylcarnitine + CoA in the mitochondria. MAR03519, no gene assigned.
- 10,13,16-docosatrienoyl-CoA + L-carnitine => 10,13,16-docosatrienoylcarnitine + CoA in the mitochondria. MAR02776 (EC 2.3.1.7), encoded by CRAT or CPT2. Closed in the default model.
- 2(S),6-dimethyl-heptanoyl-CoA + L-carnitine <=> 2,6-dimethylheptanoyl-carnitine + CoA in the mitochondria. MAR08417, no gene assigned.
- 2,6-dimethylheptanoyl-carnitine [cytosol] + L-carnitine [mitochondria] => 2,6-dimethylheptanoyl-carnitine [mitochondria] + L-carnitine [cytosol]. MAR08418, no gene assigned. Closed in the default model.
- CoA + malonyl-carnitin => L-carnitine + malonyl-CoA in the mitochondria. MAR02601 (EC 2.3.1.7), encoded by CRAT or CPT2. PMID 1735445, 1988962, 2355017, 6361812, 7892212. Closed in the default model.
- CoA + tridecanoylcarnitine => L-carnitine + tridecanoyl-CoA in the mitochondria. MAR02607 (EC 2.3.1.7), encoded by CRAT or CPT2. Closed in the default model.
- CoA + tetradecanoylcarnitine => L-carnitine + myristoyl-CoA in the mitochondria. MAR02610 (EC 2.3.1.7), encoded by CRAT or CPT2. Closed in the default model.
- CoA + stearoylcarnitine => L-carnitine + stearoyl-CoA in the mitochondria. MAR02656 (EC 2.3.1.7), encoded by CRAT or CPT2. Closed in the default model.
- CoA + octadecenoylcarnitine(7) => cis-vaccenoyl-CoA + L-carnitine in the mitochondria. MAR02662 (EC 2.3.1.7), encoded by CRAT or CPT2. Closed in the default model.
- CoA + L-oleoylcarnitine => L-carnitine + oleoyl-CoA in the mitochondria. MAR02665 (EC 2.3.1.7), encoded by CRAT or CPT2. PMID 1735445, 1988962, 2355017, 6361812, 7892212. Closed in the default model.
- CoA + nonadecanoylcarnitine => L-carnitine + nonadecanoyl-CoA in the mitochondria. MAR02677 (EC 2.3.1.7), encoded by CRAT or CPT2. Closed in the default model.
- CoA + octadecatrienoylcarnitine => L-carnitine + linolenoyl-CoA in the mitochondria. MAR02713 (EC 2.3.1.7), encoded by CRAT or CPT2. Closed in the default model.
- CoA + linoleic-carnitine => L-carnitine + linoleoyl-CoA in the mitochondria. MAR02745 (EC 2.3.1.7), encoded by CRAT or CPT2.
- arachidonyl-carnitine + CoA => arachidonyl-CoA + L-carnitine in the mitochondria. MAR02758 (EC 2.3.1.7), encoded by CRAT or CPT2. Closed in the default model.

Genes: SLC25A20, CRAT, CPT2, CROT, SLC25A29, SLC22A9, SLC22A1, SLC22A4